One subsystem of Model Exported from COBRA Toolbox (emilpaulitz/PCM), a genome-scale metabolic model of an organism or community that the file does not name: 5926 reactions and 125 genes (part 65 of 225).

2226. photosystem II, EC 1.10.3.9
   2 H2O, water [chloroplast] + 4 H+, proton [chloroplast] + 4 Photon [chloroplast] + 2 Plastoquinone-9 [chloroplast] + 0.00847227 prot_G00024 [chloroplast] + 0.00585607 prot_G00137 [chloroplast] + 0.00852701 prot_G00232 [chloroplast] + 0.0043989 prot_G00284 [chloroplast] + 0.00411388 prot_G00503 [chloroplast] + 0.00354605 prot_G00579 [chloroplast] + 0.00334461 prot_G00816 [chloroplast] + 0.00747528 prot_G01199 [chloroplast] + 0.0106338 prot_G01365 [chloroplast] + 0.0170967 prot_G01717 [chloroplast] + 0.0033811 prot_G01722 [chloroplast] + 0.0118793 prot_G01726 [chloroplast] + 0.014829 prot_G01779 [chloroplast] + 0.0144323 prot_P56761 [chloroplast] + 0.00342562 prot_P56779 [chloroplast] + 0.00150243 prot_P56781 [chloroplast] + 0.0025454 prot_P56782 [chloroplast] + 0.00239724 prot_P56790 [chloroplast] + 0.00163125 prot_P60129 [chloroplast] + 0.00139477 prot_P61839 [chloroplast] + 0.00161446 prot_P62095 [chloroplast] + 0.00152104 prot_P62100 [chloroplast] + 0.00138054 prot_P62109 [chloroplast] + 0.00172321 prot_P62113 [chloroplast] -> O2, oxygen [chloroplast] + 4 H+, proton [thylakoidLumen] + 2 Plastoquinol-9 [chloroplast]
   Genes: ATTanz_1_CG10040 and ATTanz_1_CG10430 and ATTanz_1_CG11150 and ATTanz_1_CG11460 and ATTanz_1_1G15490 and ATTanz_1_1G42390 and ATTanz_1_1G59910 and ATTanz_1_1G70640 and ATTanz_1_2G14190 and ATTanz_1_2G29960 and ATTanz_1_3G30260 and ATTanz_1_4G14150 and ATTanz_1_5G66040 and AtCg00070 and AtCg00080 and AtCg00220 and AtCg00270 and AtCg00300 and AtCg00550 and AtCg00560 and AtCg00570 and AtCg00580 and AtCg00690 and AtCg00700
   KEGG R09503; MetaNetX MNXR112923

2227. photosystem II, EC 1.10.3.9
   2 H2O, water [chloroplast] + 4 H+, proton [chloroplast] + 4 Photon [chloroplast] + 2 Plastoquinone-9 [chloroplast] + 0.00847227 prot_G00024 [chloroplast] + 0.00585607 prot_G00137 [chloroplast] + 0.00852701 prot_G00232 [chloroplast] + 0.0043989 prot_G00284 [chloroplast] + 0.00411388 prot_G00503 [chloroplast] + 0.00354605 prot_G00579 [chloroplast] + 0.00334461 prot_G00816 [chloroplast] + 0.00747528 prot_G01199 [chloroplast] + 0.0106338 prot_G01365 [chloroplast] + 0.0033811 prot_G01636 [chloroplast] + 0.0170967 prot_G01673 [chloroplast] + 0.0266649 prot_G01696 [chloroplast] + 0.0118793 prot_G01706 [chloroplast] + 0.0144323 prot_P56761 [chloroplast] + 0.00342562 prot_P56779 [chloroplast] + 0.00150243 prot_P56781 [chloroplast] + 0.0025454 prot_P56782 [chloroplast] + 0.00239724 prot_P56790 [chloroplast] + 0.00163125 prot_P60129 [chloroplast] + 0.00139477 prot_P61839 [chloroplast] + 0.00161446 prot_P62095 [chloroplast] + 0.00152104 prot_P62100 [chloroplast] + 0.00138054 prot_P62109 [chloroplast] + 0.00172321 prot_P62113 [chloroplast] -> O2, oxygen [chloroplast] + 4 H+, proton [thylakoidLumen] + 2 Plastoquinol-9 [chloroplast]
   Genes: ATTanz_1_CG10190 and ATTanz_1_CG10590 and ATTanz_1_CG11040 and ATTanz_1_CG11250 and ATTanz_1_1G15490 and ATTanz_1_1G42390 and ATTanz_1_1G59910 and ATTanz_1_1G70640 and ATTanz_1_2G14190 and ATTanz_1_2G29960 and ATTanz_1_3G30260 and ATTanz_1_4G14150 and ATTanz_1_5G66040 and AtCg00070 and AtCg00080 and AtCg00220 and AtCg00270 and AtCg00300 and AtCg00550 and AtCg00560 and AtCg00570 and AtCg00580 and AtCg00690 and AtCg00700
   KEGG R09503; MetaNetX MNXR112923

2228. photosystem II, EC 1.10.3.9
   2 H2O, water [chloroplast] + 4 H+, proton [chloroplast] + 4 Photon [chloroplast] + 2 Plastoquinone-9 [chloroplast] + 0.00847227 prot_G00024 [chloroplast] + 0.00585607 prot_G00137 [chloroplast] + 0.00852701 prot_G00232 [chloroplast] + 0.0043989 prot_G00284 [chloroplast] + 0.00411388 prot_G00503 [chloroplast] + 0.00354605 prot_G00579 [chloroplast] + 0.00334461 prot_G00816 [chloroplast] + 0.00747528 prot_G01199 [chloroplast] + 0.0106338 prot_G01365 [chloroplast] + 0.0170967 prot_G01601 [chloroplast] + 0.0033811 prot_G01664 [chloroplast] + 0.0266649 prot_G01696 [chloroplast] + 0.0118793 prot_G01706 [chloroplast] + 0.0144323 prot_P56761 [chloroplast] + 0.00342562 prot_P56779 [chloroplast] + 0.00150243 prot_P56781 [chloroplast] + 0.0025454 prot_P56782 [chloroplast] + 0.00239724 prot_P56790 [chloroplast] + 0.00163125 prot_P60129 [chloroplast] + 0.00139477 prot_P61839 [chloroplast] + 0.00161446 prot_P62095 [chloroplast] + 0.00152104 prot_P62100 [chloroplast] + 0.00138054 prot_P62109 [chloroplast] + 0.00172321 prot_P62113 [chloroplast] -> O2, oxygen [chloroplast] + 4 H+, proton [thylakoidLumen] + 2 Plastoquinol-9 [chloroplast]
   Genes: ATTanz_1_CG10190 and ATTanz_1_CG10590 and ATTanz_1_CG11030 and ATTanz_1_CG11260 and ATTanz_1_1G15490 and ATTanz_1_1G42390 and ATTanz_1_1G59910 and ATTanz_1_1G70640 and ATTanz_1_2G14190 and ATTanz_1_2G29960 and ATTanz_1_3G30260 and ATTanz_1_4G14150 and ATTanz_1_5G66040 and AtCg00070 and AtCg00080 and AtCg00220 and AtCg00270 and AtCg00300 and AtCg00550 and AtCg00560 and AtCg00570 and AtCg00580 and AtCg00690 and AtCg00700
   KEGG R09503; MetaNetX MNXR112923

2229. photosystem II, EC 1.10.3.9
   2 H2O, water [chloroplast] + 4 H+, proton [chloroplast] + 4 Photon [chloroplast] + 2 Plastoquinone-9 [chloroplast] + 0.00847227 prot_G00024 [chloroplast] + 0.00585607 prot_G00137 [chloroplast] + 0.00852701 prot_G00232 [chloroplast] + 0.0043989 prot_G00284 [chloroplast] + 0.00411388 prot_G00503 [chloroplast] + 0.00354605 prot_G00579 [chloroplast] + 0.00334461 prot_G00816 [chloroplast] + 0.00747528 prot_G01199 [chloroplast] + 0.0106338 prot_G01365 [chloroplast] + 0.0033811 prot_G01568 [chloroplast] + 0.0266649 prot_G01696 [chloroplast] + 0.0118793 prot_G01706 [chloroplast] + 0.0167511 prot_G01767 [chloroplast] + 0.0144323 prot_P56761 [chloroplast] + 0.00342562 prot_P56779 [chloroplast] + 0.00150243 prot_P56781 [chloroplast] + 0.0025454 prot_P56782 [chloroplast] + 0.00239724 prot_P56790 [chloroplast] + 0.00163125 prot_P60129 [chloroplast] + 0.00139477 prot_P61839 [chloroplast] + 0.00161446 prot_P62095 [chloroplast] + 0.00152104 prot_P62100 [chloroplast] + 0.00138054 prot_P62109 [chloroplast] + 0.00172321 prot_P62113 [chloroplast] -> O2, oxygen [chloroplast] + 4 H+, proton [thylakoidLumen] + 2 Plastoquinol-9 [chloroplast]
   Genes: ATTanz_1_CG10190 and ATTanz_1_CG10590 and ATTanz_1_CG10940 and ATTanz_1_CG11350 and ATTanz_1_1G15490 and ATTanz_1_1G42390 and ATTanz_1_1G59910 and ATTanz_1_1G70640 and ATTanz_1_2G14190 and ATTanz_1_2G29960 and ATTanz_1_3G30260 and ATTanz_1_4G14150 and ATTanz_1_5G66040 and AtCg00070 and AtCg00080 and AtCg00220 and AtCg00270 and AtCg00300 and AtCg00550 and AtCg00560 and AtCg00570 and AtCg00580 and AtCg00690 and AtCg00700
   KEGG R09503; MetaNetX MNXR112923

2230. photosystem II, EC 1.10.3.9
   2 H2O, water [chloroplast] + 4 H+, proton [chloroplast] + 4 Photon [chloroplast] + 2 Plastoquinone-9 [chloroplast] + 0.00847227 prot_G00024 [chloroplast] + 0.00585607 prot_G00137 [chloroplast] + 0.00852701 prot_G00232 [chloroplast] + 0.0043989 prot_G00284 [chloroplast] + 0.00411388 prot_G00503 [chloroplast] + 0.00354605 prot_G00579 [chloroplast] + 0.00334461 prot_G00816 [chloroplast] + 0.00747528 prot_G01199 [chloroplast] + 0.0106338 prot_G01365 [chloroplast] + 0.0170967 prot_G01639 [chloroplast] + 0.0266649 prot_G01696 [chloroplast] + 0.0118793 prot_G01706 [chloroplast] + 0.0033811 prot_G01765 [chloroplast] + 0.0144323 prot_P56761 [chloroplast] + 0.00342562 prot_P56779 [chloroplast] + 0.00150243 prot_P56781 [chloroplast] + 0.0025454 prot_P56782 [chloroplast] + 0.00239724 prot_P56790 [chloroplast] + 0.00163125 prot_P60129 [chloroplast] + 0.00139477 prot_P61839 [chloroplast] + 0.00161446 prot_P62095 [chloroplast] + 0.00152104 prot_P62100 [chloroplast] + 0.00138054 prot_P62109 [chloroplast] + 0.00172321 prot_P62113 [chloroplast] -> O2, oxygen [chloroplast] + 4 H+, proton [thylakoidLumen] + 2 Plastoquinol-9 [chloroplast]
   Genes: ATTanz_1_CG10190 and ATTanz_1_CG10590 and ATTanz_1_CG10930 and ATTanz_1_CG11360 and ATTanz_1_1G15490 and ATTanz_1_1G42390 and ATTanz_1_1G59910 and ATTanz_1_1G70640 and ATTanz_1_2G14190 and ATTanz_1_2G29960 and ATTanz_1_3G30260 and ATTanz_1_4G14150 and ATTanz_1_5G66040 and AtCg00070 and AtCg00080 and AtCg00220 and AtCg00270 and AtCg00300 and AtCg00550 and AtCg00560 and AtCg00570 and AtCg00580 and AtCg00690 and AtCg00700
   KEGG R09503; MetaNetX MNXR112923

2231. photosystem II, EC 1.10.3.9
   2 H2O, water [chloroplast] + 4 H+, proton [chloroplast] + 4 Photon [chloroplast] + 2 Plastoquinone-9 [chloroplast] + 0.00847227 prot_G00024 [chloroplast] + 0.00585607 prot_G00137 [chloroplast] + 0.00852701 prot_G00232 [chloroplast] + 0.0043989 prot_G00284 [chloroplast] + 0.00411388 prot_G00503 [chloroplast] + 0.00354605 prot_G00579 [chloroplast] + 0.00334461 prot_G00816 [chloroplast] + 0.00747528 prot_G01199 [chloroplast] + 0.0106338 prot_G01365 [chloroplast] + 0.0033811 prot_G01636 [chloroplast] + 0.0266649 prot_G01698 [chloroplast] + 0.0118793 prot_G01726 [chloroplast] + 0.0170967 prot_G01731 [chloroplast] + 0.0144323 prot_P56761 [chloroplast] + 0.00342562 prot_P56779 [chloroplast] + 0.00150243 prot_P56781 [chloroplast] + 0.0025454 prot_P56782 [chloroplast] + 0.00239724 prot_P56790 [chloroplast] + 0.00163125 prot_P60129 [chloroplast] + 0.00139477 prot_P61839 [chloroplast] + 0.00161446 prot_P62095 [chloroplast] + 0.00152104 prot_P62100 [chloroplast] + 0.00138054 prot_P62109 [chloroplast] + 0.00172321 prot_P62113 [chloroplast] -> O2, oxygen [chloroplast] + 4 H+, proton [thylakoidLumen] + 2 Plastoquinol-9 [chloroplast]
   Genes: ATTanz_1_CG10040 and ATTanz_1_CG10540 and ATTanz_1_CG11040 and ATTanz_1_CG11450 and ATTanz_1_1G15490 and ATTanz_1_1G42390 and ATTanz_1_1G59910 and ATTanz_1_1G70640 and ATTanz_1_2G14190 and ATTanz_1_2G29960 and ATTanz_1_3G30260 and ATTanz_1_4G14150 and ATTanz_1_5G66040 and AtCg00070 and AtCg00080 and AtCg00220 and AtCg00270 and AtCg00300 and AtCg00550 and AtCg00560 and AtCg00570 and AtCg00580 and AtCg00690 and AtCg00700
   KEGG R09503; MetaNetX MNXR112923

2232. photosystem II, EC 1.10.3.9
   2 H2O, water [chloroplast] + 4 H+, proton [chloroplast] + 4 Photon [chloroplast] + 2 Plastoquinone-9 [chloroplast] + 0.00847227 prot_G00024 [chloroplast] + 0.00585607 prot_G00137 [chloroplast] + 0.00852701 prot_G00232 [chloroplast] + 0.0043989 prot_G00284 [chloroplast] + 0.00411388 prot_G00503 [chloroplast] + 0.00354605 prot_G00579 [chloroplast] + 0.00334461 prot_G00816 [chloroplast] + 0.00747528 prot_G01199 [chloroplast] + 0.0106338 prot_G01365 [chloroplast] + 0.0170967 prot_G01601 [chloroplast] + 0.0266649 prot_G01698 [chloroplast] + 0.0033811 prot_G01722 [chloroplast] + 0.0118793 prot_G01726 [chloroplast] + 0.0144323 prot_P56761 [chloroplast] + 0.00342562 prot_P56779 [chloroplast] + 0.00150243 prot_P56781 [chloroplast] + 0.0025454 prot_P56782 [chloroplast] + 0.00239724 prot_P56790 [chloroplast] + 0.00163125 prot_P60129 [chloroplast] + 0.00139477 prot_P61839 [chloroplast] + 0.00161446 prot_P62095 [chloroplast] + 0.00152104 prot_P62100 [chloroplast] + 0.00138054 prot_P62109 [chloroplast] + 0.00172321 prot_P62113 [chloroplast] -> O2, oxygen [chloroplast] + 4 H+, proton [thylakoidLumen] + 2 Plastoquinol-9 [chloroplast]
   Genes: ATTanz_1_CG10040 and ATTanz_1_CG10540 and ATTanz_1_CG11030 and ATTanz_1_CG11460 and ATTanz_1_1G15490 and ATTanz_1_1G42390 and ATTanz_1_1G59910 and ATTanz_1_1G70640 and ATTanz_1_2G14190 and ATTanz_1_2G29960 and ATTanz_1_3G30260 and ATTanz_1_4G14150 and ATTanz_1_5G66040 and AtCg00070 and AtCg00080 and AtCg00220 and AtCg00270 and AtCg00300 and AtCg00550 and AtCg00560 and AtCg00570 and AtCg00580 and AtCg00690 and AtCg00700
   KEGG R09503; MetaNetX MNXR112923

2233. photosystem II, EC 1.10.3.9
   2 H2O, water [chloroplast] + 4 H+, proton [chloroplast] + 4 Photon [chloroplast] + 2 Plastoquinone-9 [chloroplast] + 0.00847227 prot_G00024 [chloroplast] + 0.00585607 prot_G00137 [chloroplast] + 0.00852701 prot_G00232 [chloroplast] + 0.0043989 prot_G00284 [chloroplast] + 0.00411388 prot_G00503 [chloroplast] + 0.00354605 prot_G00579 [chloroplast] + 0.00334461 prot_G00816 [chloroplast] + 0.00747528 prot_G01199 [chloroplast] + 0.0106338 prot_G01365 [chloroplast] + 0.0170967 prot_G01601 [chloroplast] + 0.0033811 prot_G01684 [chloroplast] + 0.0118793 prot_G01726 [chloroplast] + 0.014829 prot_G01779 [chloroplast] + 0.0144323 prot_P56761 [chloroplast] + 0.00342562 prot_P56779 [chloroplast] + 0.00150243 prot_P56781 [chloroplast] + 0.0025454 prot_P56782 [chloroplast] + 0.00239724 prot_P56790 [chloroplast] + 0.00163125 prot_P60129 [chloroplast] + 0.00139477 prot_P61839 [chloroplast] + 0.00161446 prot_P62095 [chloroplast] + 0.00152104 prot_P62100 [chloroplast] + 0.00138054 prot_P62109 [chloroplast] + 0.00172321 prot_P62113 [chloroplast] -> O2, oxygen [chloroplast] + 4 H+, proton [thylakoidLumen] + 2 Plastoquinol-9 [chloroplast]
   Genes: ATTanz_1_CG10040 and ATTanz_1_CG10430 and ATTanz_1_CG11030 and ATTanz_1_CG11570 and ATTanz_1_1G15490 and ATTanz_1_1G42390 and ATTanz_1_1G59910 and ATTanz_1_1G70640 and ATTanz_1_2G14190 and ATTanz_1_2G29960 and ATTanz_1_3G30260 and ATTanz_1_4G14150 and ATTanz_1_5G66040 and AtCg00070 and AtCg00080 and AtCg00220 and AtCg00270 and AtCg00300 and AtCg00550 and AtCg00560 and AtCg00570 and AtCg00580 and AtCg00690 and AtCg00700
   KEGG R09503; MetaNetX MNXR112923

2234. photosystem II, EC 1.10.3.9
   2 H2O, water [chloroplast] + 4 H+, proton [chloroplast] + 4 Photon [chloroplast] + 2 Plastoquinone-9 [chloroplast] + 0.00847227 prot_G00024 [chloroplast] + 0.00585607 prot_G00137 [chloroplast] + 0.00852701 prot_G00232 [chloroplast] + 0.0043989 prot_G00284 [chloroplast] + 0.00411388 prot_G00503 [chloroplast] + 0.00354605 prot_G00579 [chloroplast] + 0.00334461 prot_G00816 [chloroplast] + 0.00747528 prot_G01199 [chloroplast] + 0.0106338 prot_G01365 [chloroplast] + 0.0118793 prot_G01575 [chloroplast] + 0.0170967 prot_G01673 [chloroplast] + 0.0266649 prot_G01698 [chloroplast] + 0.0033811 prot_G01740 [chloroplast] + 0.0144323 prot_P56761 [chloroplast] + 0.00342562 prot_P56779 [chloroplast] + 0.00150243 prot_P56781 [chloroplast] + 0.0025454 prot_P56782 [chloroplast] + 0.00239724 prot_P56790 [chloroplast] + 0.00163125 prot_P60129 [chloroplast] + 0.00139477 prot_P61839 [chloroplast] + 0.00161446 prot_P62095 [chloroplast] + 0.00152104 prot_P62100 [chloroplast] + 0.00138054 prot_P62109 [chloroplast] + 0.00172321 prot_P62113 [chloroplast] -> O2, oxygen [chloroplast] + 4 H+, proton [thylakoidLumen] + 2 Plastoquinol-9 [chloroplast]
   Genes: ATTanz_1_CG10110 and ATTanz_1_CG10540 and ATTanz_1_CG11160 and ATTanz_1_CG11250 and ATTanz_1_1G15490 and ATTanz_1_1G42390 and ATTanz_1_1G59910 and ATTanz_1_1G70640 and ATTanz_1_2G14190 and ATTanz_1_2G29960 and ATTanz_1_3G30260 and ATTanz_1_4G14150 and ATTanz_1_5G66040 and AtCg00070 and AtCg00080 and AtCg00220 and AtCg00270 and AtCg00300 and AtCg00550 and AtCg00560 and AtCg00570 and AtCg00580 and AtCg00690 and AtCg00700
   KEGG R09503; MetaNetX MNXR112923

2235. photosystem II, EC 1.10.3.9
   2 H2O, water [chloroplast] + 4 H+, proton [chloroplast] + 4 Photon [chloroplast] + 2 Plastoquinone-9 [chloroplast] + 0.00847227 prot_G00024 [chloroplast] + 0.00585607 prot_G00137 [chloroplast] + 0.00852701 prot_G00232 [chloroplast] + 0.0043989 prot_G00284 [chloroplast] + 0.00411388 prot_G00503 [chloroplast] + 0.00354605 prot_G00579 [chloroplast] + 0.00334461 prot_G00816 [chloroplast] + 0.00721216 prot_G01079 [chloroplast] + 0.0106338 prot_G01365 [chloroplast] + 0.0033811 prot_G01568 [chloroplast] + 0.0162694 prot_G01576 [chloroplast] + 0.0266649 prot_G01696 [chloroplast] + 0.0118793 prot_G01761 [chloroplast] + 0.0144323 prot_P56761 [chloroplast] + 0.00342562 prot_P56779 [chloroplast] + 0.00150243 prot_P56781 [chloroplast] + 0.0025454 prot_P56782 [chloroplast] + 0.00239724 prot_P56790 [chloroplast] + 0.00163125 prot_P60129 [chloroplast] + 0.00139477 prot_P61839 [chloroplast] + 0.00161446 prot_P62095 [chloroplast] + 0.00152104 prot_P62100 [chloroplast] + 0.00138054 prot_P62109 [chloroplast] + 0.00172321 prot_P62113 [chloroplast] -> O2, oxygen [chloroplast] + 4 H+, proton [thylakoidLumen] + 2 Plastoquinol-9 [chloroplast]
   Genes: ATTanz_1_CG10590 and ATTanz_1_CG10730 and ATTanz_1_CG10940 and ATTanz_1_CG12230 and ATTanz_1_1G15490 and ATTanz_1_1G42390 and ATTanz_1_1G59910 and ATTanz_1_1G70640 and ATTanz_1_2G14190 and ATTanz_1_2G29960 and ATTanz_1_3G30260 and ATTanz_1_4G28350 and ATTanz_1_5G66040 and AtCg00070 and AtCg00080 and AtCg00220 and AtCg00270 and AtCg00300 and AtCg00550 and AtCg00560 and AtCg00570 and AtCg00580 and AtCg00690 and AtCg00700
   KEGG R09503; MetaNetX MNXR112923

2236. photosystem II, EC 1.10.3.9
   2 H2O, water [chloroplast] + 4 H+, proton [chloroplast] + 4 Photon [chloroplast] + 2 Plastoquinone-9 [chloroplast] + 0.00847227 prot_G00024 [chloroplast] + 0.00585607 prot_G00137 [chloroplast] + 0.00852701 prot_G00232 [chloroplast] + 0.0043989 prot_G00284 [chloroplast] + 0.00411388 prot_G00503 [chloroplast] + 0.00354605 prot_G00579 [chloroplast] + 0.00334461 prot_G00816 [chloroplast] + 0.00747528 prot_G01199 [chloroplast] + 0.0106338 prot_G01365 [chloroplast] + 0.0118793 prot_G01575 [chloroplast] + 0.0033811 prot_G01664 [chloroplast] + 0.0266649 prot_G01698 [chloroplast] + 0.0170967 prot_G01717 [chloroplast] + 0.0144323 prot_P56761 [chloroplast] + 0.00342562 prot_P56779 [chloroplast] + 0.00150243 prot_P56781 [chloroplast] + 0.0025454 prot_P56782 [chloroplast] + 0.00239724 prot_P56790 [chloroplast] + 0.00163125 prot_P60129 [chloroplast] + 0.00139477 prot_P61839 [chloroplast] + 0.00161446 prot_P62095 [chloroplast] + 0.00152104 prot_P62100 [chloroplast] + 0.00138054 prot_P62109 [chloroplast] + 0.00172321 prot_P62113 [chloroplast] -> O2, oxygen [chloroplast] + 4 H+, proton [thylakoidLumen] + 2 Plastoquinol-9 [chloroplast]
   Genes: ATTanz_1_CG10110 and ATTanz_1_CG10540 and ATTanz_1_CG11150 and ATTanz_1_CG11260 and ATTanz_1_1G15490 and ATTanz_1_1G42390 and ATTanz_1_1G59910 and ATTanz_1_1G70640 and ATTanz_1_2G14190 and ATTanz_1_2G29960 and ATTanz_1_3G30260 and ATTanz_1_4G14150 and ATTanz_1_5G66040 and AtCg00070 and AtCg00080 and AtCg00220 and AtCg00270 and AtCg00300 and AtCg00550 and AtCg00560 and AtCg00570 and AtCg00580 and AtCg00690 and AtCg00700
   KEGG R09503; MetaNetX MNXR112923

2237. photosystem II, EC 1.10.3.9
   2 H2O, water [chloroplast] + 4 H+, proton [chloroplast] + 4 Photon [chloroplast] + 2 Plastoquinone-9 [chloroplast] + 0.00847227 prot_G00024 [chloroplast] + 0.00585607 prot_G00137 [chloroplast] + 0.00852701 prot_G00232 [chloroplast] + 0.0043989 prot_G00284 [chloroplast] + 0.00411388 prot_G00503 [chloroplast] + 0.00354605 prot_G00579 [chloroplast] + 0.00334461 prot_G00816 [chloroplast] + 0.00747528 prot_G01199 [chloroplast] + 0.0106338 prot_G01365 [chloroplast] + 0.0106965 prot_G01588 [chloroplast] + 0.0266649 prot_G01619 [chloroplast] + 0.0033811 prot_G01636 [chloroplast] + 0.0170967 prot_G01717 [chloroplast] + 0.0144323 prot_P56761 [chloroplast] + 0.00342562 prot_P56779 [chloroplast] + 0.00150243 prot_P56781 [chloroplast] + 0.0025454 prot_P56782 [chloroplast] + 0.00239724 prot_P56790 [chloroplast] + 0.00163125 prot_P60129 [chloroplast] + 0.00139477 prot_P61839 [chloroplast] + 0.00161446 prot_P62095 [chloroplast] + 0.00152104 prot_P62100 [chloroplast] + 0.00138054 prot_P62109 [chloroplast] + 0.00172321 prot_P62113 [chloroplast] -> O2, oxygen [chloroplast] + 4 H+, proton [thylakoidLumen] + 2 Plastoquinol-9 [chloroplast]
   Genes: ATTanz_1_CG10360 and ATTanz_1_CG10500 and ATTanz_1_CG11040 and ATTanz_1_CG11150 and ATTanz_1_1G15490 and ATTanz_1_1G42390 and ATTanz_1_1G59910 and ATTanz_1_1G70640 and ATTanz_1_2G14190 and ATTanz_1_2G29960 and ATTanz_1_3G30260 and ATTanz_1_4G14150 and ATTanz_1_5G66040 and AtCg00070 and AtCg00080 and AtCg00220 and AtCg00270 and AtCg00300 and AtCg00550 and AtCg00560 and AtCg00570 and AtCg00580 and AtCg00690 and AtCg00700
   KEGG R09503; MetaNetX MNXR112923

2238. photosystem II, EC 1.10.3.9
   2 H2O, water [chloroplast] + 4 H+, proton [chloroplast] + 4 Photon [chloroplast] + 2 Plastoquinone-9 [chloroplast] + 0.00847227 prot_G00024 [chloroplast] + 0.00585607 prot_G00137 [chloroplast] + 0.00852701 prot_G00232 [chloroplast] + 0.0043989 prot_G00284 [chloroplast] + 0.00411388 prot_G00503 [chloroplast] + 0.00354605 prot_G00579 [chloroplast] + 0.00334461 prot_G00816 [chloroplast] + 0.00747528 prot_G01199 [chloroplast] + 0.0106338 prot_G01365 [chloroplast] + 0.0106965 prot_G01588 [chloroplast] + 0.0170967 prot_G01601 [chloroplast] + 0.0266649 prot_G01619 [chloroplast] + 0.0033811 prot_G01740 [chloroplast] + 0.0144323 prot_P56761 [chloroplast] + 0.00342562 prot_P56779 [chloroplast] + 0.00150243 prot_P56781 [chloroplast] + 0.0025454 prot_P56782 [chloroplast] + 0.00239724 prot_P56790 [chloroplast] + 0.00163125 prot_P60129 [chloroplast] + 0.00139477 prot_P61839 [chloroplast] + 0.00161446 prot_P62095 [chloroplast] + 0.00152104 prot_P62100 [chloroplast] + 0.00138054 prot_P62109 [chloroplast] + 0.00172321 prot_P62113 [chloroplast] -> O2, oxygen [chloroplast] + 4 H+, proton [thylakoidLumen] + 2 Plastoquinol-9 [chloroplast]
   Genes: ATTanz_1_CG10360 and ATTanz_1_CG10500 and ATTanz_1_CG11030 and ATTanz_1_CG11160 and ATTanz_1_1G15490 and ATTanz_1_1G42390 and ATTanz_1_1G59910 and ATTanz_1_1G70640 and ATTanz_1_2G14190 and ATTanz_1_2G29960 and ATTanz_1_3G30260 and ATTanz_1_4G14150 and ATTanz_1_5G66040 and AtCg00070 and AtCg00080 and AtCg00220 and AtCg00270 and AtCg00300 and AtCg00550 and AtCg00560 and AtCg00570 and AtCg00580 and AtCg00690 and AtCg00700
   KEGG R09503; MetaNetX MNXR112923

2239. photosystem II, EC 1.10.3.9
   2 H2O, water [chloroplast] + 4 H+, proton [chloroplast] + 4 Photon [chloroplast] + 2 Plastoquinone-9 [chloroplast] + 0.00847227 prot_G00024 [chloroplast] + 0.00585607 prot_G00137 [chloroplast] + 0.00852701 prot_G00232 [chloroplast] + 0.0043989 prot_G00284 [chloroplast] + 0.00411388 prot_G00503 [chloroplast] + 0.00354605 prot_G00579 [chloroplast] + 0.00334461 prot_G00816 [chloroplast] + 0.00747528 prot_G01199 [chloroplast] + 0.0106338 prot_G01365 [chloroplast] + 0.0033811 prot_G01568 [chloroplast] + 0.0106965 prot_G01588 [chloroplast] + 0.0266649 prot_G01619 [chloroplast] + 0.0170967 prot_G01673 [chloroplast] + 0.0144323 prot_P56761 [chloroplast] + 0.00342562 prot_P56779 [chloroplast] + 0.00150243 prot_P56781 [chloroplast] + 0.0025454 prot_P56782 [chloroplast] + 0.00239724 prot_P56790 [chloroplast] + 0.00163125 prot_P60129 [chloroplast] + 0.00139477 prot_P61839 [chloroplast] + 0.00161446 prot_P62095 [chloroplast] + 0.00152104 prot_P62100 [chloroplast] + 0.00138054 prot_P62109 [chloroplast] + 0.00172321 prot_P62113 [chloroplast] -> O2, oxygen [chloroplast] + 4 H+, proton [thylakoidLumen] + 2 Plastoquinol-9 [chloroplast]
   Genes: ATTanz_1_CG10360 and ATTanz_1_CG10500 and ATTanz_1_CG10940 and ATTanz_1_CG11250 and ATTanz_1_1G15490 and ATTanz_1_1G42390 and ATTanz_1_1G59910 and ATTanz_1_1G70640 and ATTanz_1_2G14190 and ATTanz_1_2G29960 and ATTanz_1_3G30260 and ATTanz_1_4G14150 and ATTanz_1_5G66040 and AtCg00070 and AtCg00080 and AtCg00220 and AtCg00270 and AtCg00300 and AtCg00550 and AtCg00560 and AtCg00570 and AtCg00580 and AtCg00690 and AtCg00700
   KEGG R09503; MetaNetX MNXR112923

2240. photosystem II, EC 1.10.3.9
   2 H2O, water [chloroplast] + 4 H+, proton [chloroplast] + 4 Photon [chloroplast] + 2 Plastoquinone-9 [chloroplast] + 0.00847227 prot_G00024 [chloroplast] + 0.00585607 prot_G00137 [chloroplast] + 0.00852701 prot_G00232 [chloroplast] + 0.0043989 prot_G00284 [chloroplast] + 0.00411388 prot_G00503 [chloroplast] + 0.00354605 prot_G00579 [chloroplast] + 0.00334461 prot_G00816 [chloroplast] + 0.00747528 prot_G01199 [chloroplast] + 0.0106338 prot_G01365 [chloroplast] + 0.0106965 prot_G01588 [chloroplast] + 0.0266649 prot_G01619 [chloroplast] + 0.0170967 prot_G01639 [chloroplast] + 0.0033811 prot_G01664 [chloroplast] + 0.0144323 prot_P56761 [chloroplast] + 0.00342562 prot_P56779 [chloroplast] + 0.00150243 prot_P56781 [chloroplast] + 0.0025454 prot_P56782 [chloroplast] + 0.00239724 prot_P56790 [chloroplast] + 0.00163125 prot_P60129 [chloroplast] + 0.00139477 prot_P61839 [chloroplast] + 0.00161446 prot_P62095 [chloroplast] + 0.00152104 prot_P62100 [chloroplast] + 0.00138054 prot_P62109 [chloroplast] + 0.00172321 prot_P62113 [chloroplast] -> O2, oxygen [chloroplast] + 4 H+, proton [thylakoidLumen] + 2 Plastoquinol-9 [chloroplast]
   Genes: ATTanz_1_CG10360 and ATTanz_1_CG10500 and ATTanz_1_CG10930 and ATTanz_1_CG11260 and ATTanz_1_1G15490 and ATTanz_1_1G42390 and ATTanz_1_1G59910 and ATTanz_1_1G70640 and ATTanz_1_2G14190 and ATTanz_1_2G29960 and ATTanz_1_3G30260 and ATTanz_1_4G14150 and ATTanz_1_5G66040 and AtCg00070 and AtCg00080 and AtCg00220 and AtCg00270 and AtCg00300 and AtCg00550 and AtCg00560 and AtCg00570 and AtCg00580 and AtCg00690 and AtCg00700
   KEGG R09503; MetaNetX MNXR112923

2241. photosystem II, EC 1.10.3.9
   2 H2O, water [chloroplast] + 4 H+, proton [chloroplast] + 4 Photon [chloroplast] + 2 Plastoquinone-9 [chloroplast] + 0.00847227 prot_G00024 [chloroplast] + 0.00585607 prot_G00137 [chloroplast] + 0.00852701 prot_G00232 [chloroplast] + 0.0043989 prot_G00284 [chloroplast] + 0.00411388 prot_G00503 [chloroplast] + 0.00354605 prot_G00579 [chloroplast] + 0.00334461 prot_G00816 [chloroplast] + 0.00747528 prot_G01199 [chloroplast] + 0.0106338 prot_G01365 [chloroplast] + 0.0162694 prot_G01576 [chloroplast] + 0.0106965 prot_G01588 [chloroplast] + 0.0266649 prot_G01619 [chloroplast] + 0.0033811 prot_G01722 [chloroplast] + 0.0144323 prot_P56761 [chloroplast] + 0.00342562 prot_P56779 [chloroplast] + 0.00150243 prot_P56781 [chloroplast] + 0.0025454 prot_P56782 [chloroplast] + 0.00239724 prot_P56790 [chloroplast] + 0.00163125 prot_P60129 [chloroplast] + 0.00139477 prot_P61839 [chloroplast] + 0.00161446 prot_P62095 [chloroplast] + 0.00152104 prot_P62100 [chloroplast] + 0.00138054 prot_P62109 [chloroplast] + 0.00172321 prot_P62113 [chloroplast] -> O2, oxygen [chloroplast] + 4 H+, proton [thylakoidLumen] + 2 Plastoquinol-9 [chloroplast]
   Genes: ATTanz_1_CG10360 and ATTanz_1_CG10500 and ATTanz_1_CG10730 and ATTanz_1_CG11460 and ATTanz_1_1G15490 and ATTanz_1_1G42390 and ATTanz_1_1G59910 and ATTanz_1_1G70640 and ATTanz_1_2G14190 and ATTanz_1_2G29960 and ATTanz_1_3G30260 and ATTanz_1_4G14150 and ATTanz_1_5G66040 and AtCg00070 and AtCg00080 and AtCg00220 and AtCg00270 and AtCg00300 and AtCg00550 and AtCg00560 and AtCg00570 and AtCg00580 and AtCg00690 and AtCg00700
   KEGG R09503; MetaNetX MNXR112923

2242. photosystem II, EC 1.10.3.9
   2 H2O, water [chloroplast] + 4 H+, proton [chloroplast] + 4 Photon [chloroplast] + 2 Plastoquinone-9 [chloroplast] + 0.00847227 prot_G00024 [chloroplast] + 0.00585607 prot_G00137 [chloroplast] + 0.00852701 prot_G00232 [chloroplast] + 0.0043989 prot_G00284 [chloroplast] + 0.00411388 prot_G00503 [chloroplast] + 0.00354605 prot_G00579 [chloroplast] + 0.00334461 prot_G00816 [chloroplast] + 0.00747528 prot_G01199 [chloroplast] + 0.0106338 prot_G01365 [chloroplast] + 0.0118793 prot_G01575 [chloroplast] + 0.0033811 prot_G01664 [chloroplast] + 0.0170967 prot_G01673 [chloroplast] + 0.014829 prot_G01779 [chloroplast] + 0.0144323 prot_P56761 [chloroplast] + 0.00342562 prot_P56779 [chloroplast] + 0.00150243 prot_P56781 [chloroplast] + 0.0025454 prot_P56782 [chloroplast] + 0.00239724 prot_P56790 [chloroplast] + 0.00163125 prot_P60129 [chloroplast] + 0.00139477 prot_P61839 [chloroplast] + 0.00161446 prot_P62095 [chloroplast] + 0.00152104 prot_P62100 [chloroplast] + 0.00138054 prot_P62109 [chloroplast] + 0.00172321 prot_P62113 [chloroplast] -> O2, oxygen [chloroplast] + 4 H+, proton [thylakoidLumen] + 2 Plastoquinol-9 [chloroplast]
   Genes: ATTanz_1_CG10110 and ATTanz_1_CG10430 and ATTanz_1_CG11250 and ATTanz_1_CG11260 and ATTanz_1_1G15490 and ATTanz_1_1G42390 and ATTanz_1_1G59910 and ATTanz_1_1G70640 and ATTanz_1_2G14190 and ATTanz_1_2G29960 and ATTanz_1_3G30260 and ATTanz_1_4G14150 and ATTanz_1_5G66040 and AtCg00070 and AtCg00080 and AtCg00220 and AtCg00270 and AtCg00300 and AtCg00550 and AtCg00560 and AtCg00570 and AtCg00580 and AtCg00690 and AtCg00700
   KEGG R09503; MetaNetX MNXR112923

2243. photosystem II, EC 1.10.3.9
   2 H2O, water [chloroplast] + 4 H+, proton [chloroplast] + 4 Photon [chloroplast] + 2 Plastoquinone-9 [chloroplast] + 0.00847227 prot_G00024 [chloroplast] + 0.00585607 prot_G00137 [chloroplast] + 0.00852701 prot_G00232 [chloroplast] + 0.0043989 prot_G00284 [chloroplast] + 0.00411388 prot_G00503 [chloroplast] + 0.00354605 prot_G00579 [chloroplast] + 0.00334461 prot_G00816 [chloroplast] + 0.00747528 prot_G01199 [chloroplast] + 0.0106338 prot_G01365 [chloroplast] + 0.0118793 prot_G01575 [chloroplast] + 0.0033811 prot_G01740 [chloroplast] + 0.0167511 prot_G01767 [chloroplast] + 0.014829 prot_G01779 [chloroplast] + 0.0144323 prot_P56761 [chloroplast] + 0.00342562 prot_P56779 [chloroplast] + 0.00150243 prot_P56781 [chloroplast] + 0.0025454 prot_P56782 [chloroplast] + 0.00239724 prot_P56790 [chloroplast] + 0.00163125 prot_P60129 [chloroplast] + 0.00139477 prot_P61839 [chloroplast] + 0.00161446 prot_P62095 [chloroplast] + 0.00152104 prot_P62100 [chloroplast] + 0.00138054 prot_P62109 [chloroplast] + 0.00172321 prot_P62113 [chloroplast] -> O2, oxygen [chloroplast] + 4 H+, proton [thylakoidLumen] + 2 Plastoquinol-9 [chloroplast]
   Genes: ATTanz_1_CG10110 and ATTanz_1_CG10430 and ATTanz_1_CG11160 and ATTanz_1_CG11350 and ATTanz_1_1G15490 and ATTanz_1_1G42390 and ATTanz_1_1G59910 and ATTanz_1_1G70640 and ATTanz_1_2G14190 and ATTanz_1_2G29960 and ATTanz_1_3G30260 and ATTanz_1_4G14150 and ATTanz_1_5G66040 and AtCg00070 and AtCg00080 and AtCg00220 and AtCg00270 and AtCg00300 and AtCg00550 and AtCg00560 and AtCg00570 and AtCg00580 and AtCg00690 and AtCg00700
   KEGG R09503; MetaNetX MNXR112923

2244. photosystem II, EC 1.10.3.9
   2 H2O, water [chloroplast] + 4 H+, proton [chloroplast] + 4 Photon [chloroplast] + 2 Plastoquinone-9 [chloroplast] + 0.00847227 prot_G00024 [chloroplast] + 0.00585607 prot_G00137 [chloroplast] + 0.00852701 prot_G00232 [chloroplast] + 0.0043989 prot_G00284 [chloroplast] + 0.00411388 prot_G00503 [chloroplast] + 0.00354605 prot_G00579 [chloroplast] + 0.00334461 prot_G00816 [chloroplast] + 0.00747528 prot_G01199 [chloroplast] + 0.0106338 prot_G01365 [chloroplast] + 0.0118793 prot_G01575 [chloroplast] + 0.0170967 prot_G01717 [chloroplast] + 0.0033811 prot_G01765 [chloroplast] + 0.014829 prot_G01779 [chloroplast] + 0.0144323 prot_P56761 [chloroplast] + 0.00342562 prot_P56779 [chloroplast] + 0.00150243 prot_P56781 [chloroplast] + 0.0025454 prot_P56782 [chloroplast] + 0.00239724 prot_P56790 [chloroplast] + 0.00163125 prot_P60129 [chloroplast] + 0.00139477 prot_P61839 [chloroplast] + 0.00161446 prot_P62095 [chloroplast] + 0.00152104 prot_P62100 [chloroplast] + 0.00138054 prot_P62109 [chloroplast] + 0.00172321 prot_P62113 [chloroplast] -> O2, oxygen [chloroplast] + 4 H+, proton [thylakoidLumen] + 2 Plastoquinol-9 [chloroplast]
   Genes: ATTanz_1_CG10110 and ATTanz_1_CG10430 and ATTanz_1_CG11150 and ATTanz_1_CG11360 and ATTanz_1_1G15490 and ATTanz_1_1G42390 and ATTanz_1_1G59910 and ATTanz_1_1G70640 and ATTanz_1_2G14190 and ATTanz_1_2G29960 and ATTanz_1_3G30260 and ATTanz_1_4G14150 and ATTanz_1_5G66040 and AtCg00070 and AtCg00080 and AtCg00220 and AtCg00270 and AtCg00300 and AtCg00550 and AtCg00560 and AtCg00570 and AtCg00580 and AtCg00690 and AtCg00700
   KEGG R09503; MetaNetX MNXR112923

2245. photosystem II, EC 1.10.3.9
   2 H2O, water [chloroplast] + 4 H+, proton [chloroplast] + 4 Photon [chloroplast] + 2 Plastoquinone-9 [chloroplast] + 0.00847227 prot_G00024 [chloroplast] + 0.00585607 prot_G00137 [chloroplast] + 0.00852701 prot_G00232 [chloroplast] + 0.0043989 prot_G00284 [chloroplast] + 0.00411388 prot_G00503 [chloroplast] + 0.00354605 prot_G00579 [chloroplast] + 0.00334461 prot_G00816 [chloroplast] + 0.00747528 prot_G01199 [chloroplast] + 0.0106338 prot_G01365 [chloroplast] + 0.0266649 prot_G01619 [chloroplast] + 0.0033811 prot_G01664 [chloroplast] + 0.0170967 prot_G01673 [chloroplast] + 0.0118793 prot_G01726 [chloroplast] + 0.0144323 prot_P56761 [chloroplast] + 0.00342562 prot_P56779 [chloroplast] + 0.00150243 prot_P56781 [chloroplast] + 0.0025454 prot_P56782 [chloroplast] + 0.00239724 prot_P56790 [chloroplast] + 0.00163125 prot_P60129 [chloroplast] + 0.00139477 prot_P61839 [chloroplast] + 0.00161446 prot_P62095 [chloroplast] + 0.00152104 prot_P62100 [chloroplast] + 0.00138054 prot_P62109 [chloroplast] + 0.00172321 prot_P62113 [chloroplast] -> O2, oxygen [chloroplast] + 4 H+, proton [thylakoidLumen] + 2 Plastoquinol-9 [chloroplast]
   Genes: ATTanz_1_CG10040 and ATTanz_1_CG10500 and ATTanz_1_CG11250 and ATTanz_1_CG11260 and ATTanz_1_1G15490 and ATTanz_1_1G42390 and ATTanz_1_1G59910 and ATTanz_1_1G70640 and ATTanz_1_2G14190 and ATTanz_1_2G29960 and ATTanz_1_3G30260 and ATTanz_1_4G14150 and ATTanz_1_5G66040 and AtCg00070 and AtCg00080 and AtCg00220 and AtCg00270 and AtCg00300 and AtCg00550 and AtCg00560 and AtCg00570 and AtCg00580 and AtCg00690 and AtCg00700
   KEGG R09503; MetaNetX MNXR112923

2246. photosystem II, EC 1.10.3.9
   2 H2O, water [chloroplast] + 4 H+, proton [chloroplast] + 4 Photon [chloroplast] + 2 Plastoquinone-9 [chloroplast] + 0.00847227 prot_G00024 [chloroplast] + 0.00585607 prot_G00137 [chloroplast] + 0.00852701 prot_G00232 [chloroplast] + 0.0043989 prot_G00284 [chloroplast] + 0.00411388 prot_G00503 [chloroplast] + 0.00354605 prot_G00579 [chloroplast] + 0.00334461 prot_G00816 [chloroplast] + 0.00721216 prot_G01079 [chloroplast] + 0.0106338 prot_G01365 [chloroplast] + 0.0033811 prot_G01568 [chloroplast] + 0.0162694 prot_G01576 [chloroplast] + 0.0266649 prot_G01698 [chloroplast] + 0.0118793 prot_G01761 [chloroplast] + 0.0144323 prot_P56761 [chloroplast] + 0.00342562 prot_P56779 [chloroplast] + 0.00150243 prot_P56781 [chloroplast] + 0.0025454 prot_P56782 [chloroplast] + 0.00239724 prot_P56790 [chloroplast] + 0.00163125 prot_P60129 [chloroplast] + 0.00139477 prot_P61839 [chloroplast] + 0.00161446 prot_P62095 [chloroplast] + 0.00152104 prot_P62100 [chloroplast] + 0.00138054 prot_P62109 [chloroplast] + 0.00172321 prot_P62113 [chloroplast] -> O2, oxygen [chloroplast] + 4 H+, proton [thylakoidLumen] + 2 Plastoquinol-9 [chloroplast]
   Genes: ATTanz_1_CG10540 and ATTanz_1_CG10730 and ATTanz_1_CG10940 and ATTanz_1_CG12230 and ATTanz_1_1G15490 and ATTanz_1_1G42390 and ATTanz_1_1G59910 and ATTanz_1_1G70640 and ATTanz_1_2G14190 and ATTanz_1_2G29960 and ATTanz_1_3G30260 and ATTanz_1_4G28350 and ATTanz_1_5G66040 and AtCg00070 and AtCg00080 and AtCg00220 and AtCg00270 and AtCg00300 and AtCg00550 and AtCg00560 and AtCg00570 and AtCg00580 and AtCg00690 and AtCg00700
   KEGG R09503; MetaNetX MNXR112923

2247. photosystem II, EC 1.10.3.9
   2 H2O, water [chloroplast] + 4 H+, proton [chloroplast] + 4 Photon [chloroplast] + 2 Plastoquinone-9 [chloroplast] + 0.00847227 prot_G00024 [chloroplast] + 0.00585607 prot_G00137 [chloroplast] + 0.00852701 prot_G00232 [chloroplast] + 0.0043989 prot_G00284 [chloroplast] + 0.00411388 prot_G00503 [chloroplast] + 0.00354605 prot_G00579 [chloroplast] + 0.00334461 prot_G00816 [chloroplast] + 0.00747528 prot_G01199 [chloroplast] + 0.0106338 prot_G01365 [chloroplast] + 0.0266649 prot_G01619 [chloroplast] + 0.0118793 prot_G01726 [chloroplast] + 0.0033811 prot_G01740 [chloroplast] + 0.0167511 prot_G01767 [chloroplast] + 0.0144323 prot_P56761 [chloroplast] + 0.00342562 prot_P56779 [chloroplast] + 0.00150243 prot_P56781 [chloroplast] + 0.0025454 prot_P56782 [chloroplast] + 0.00239724 prot_P56790 [chloroplast] + 0.00163125 prot_P60129 [chloroplast] + 0.00139477 prot_P61839 [chloroplast] + 0.00161446 prot_P62095 [chloroplast] + 0.00152104 prot_P62100 [chloroplast] + 0.00138054 prot_P62109 [chloroplast] + 0.00172321 prot_P62113 [chloroplast] -> O2, oxygen [chloroplast] + 4 H+, proton [thylakoidLumen] + 2 Plastoquinol-9 [chloroplast]
   Genes: ATTanz_1_CG10040 and ATTanz_1_CG10500 and ATTanz_1_CG11160 and ATTanz_1_CG11350 and ATTanz_1_1G15490 and ATTanz_1_1G42390 and ATTanz_1_1G59910 and ATTanz_1_1G70640 and ATTanz_1_2G14190 and ATTanz_1_2G29960 and ATTanz_1_3G30260 and ATTanz_1_4G14150 and ATTanz_1_5G66040 and AtCg00070 and AtCg00080 and AtCg00220 and AtCg00270 and AtCg00300 and AtCg00550 and AtCg00560 and AtCg00570 and AtCg00580 and AtCg00690 and AtCg00700
   KEGG R09503; MetaNetX MNXR112923

2248. photosystem II, EC 1.10.3.9
   2 H2O, water [chloroplast] + 4 H+, proton [chloroplast] + 4 Photon [chloroplast] + 2 Plastoquinone-9 [chloroplast] + 0.00847227 prot_G00024 [chloroplast] + 0.00585607 prot_G00137 [chloroplast] + 0.00852701 prot_G00232 [chloroplast] + 0.0043989 prot_G00284 [chloroplast] + 0.00411388 prot_G00503 [chloroplast] + 0.00354605 prot_G00579 [chloroplast] + 0.00334461 prot_G00816 [chloroplast] + 0.00747528 prot_G01199 [chloroplast] + 0.0106338 prot_G01365 [chloroplast] + 0.0266649 prot_G01619 [chloroplast] + 0.0170967 prot_G01717 [chloroplast] + 0.0118793 prot_G01726 [chloroplast] + 0.0033811 prot_G01765 [chloroplast] + 0.0144323 prot_P56761 [chloroplast] + 0.00342562 prot_P56779 [chloroplast] + 0.00150243 prot_P56781 [chloroplast] + 0.0025454 prot_P56782 [chloroplast] + 0.00239724 prot_P56790 [chloroplast] + 0.00163125 prot_P60129 [chloroplast] + 0.00139477 prot_P61839 [chloroplast] + 0.00161446 prot_P62095 [chloroplast] + 0.00152104 prot_P62100 [chloroplast] + 0.00138054 prot_P62109 [chloroplast] + 0.00172321 prot_P62113 [chloroplast] -> O2, oxygen [chloroplast] + 4 H+, proton [thylakoidLumen] + 2 Plastoquinol-9 [chloroplast]
   Genes: ATTanz_1_CG10040 and ATTanz_1_CG10500 and ATTanz_1_CG11150 and ATTanz_1_CG11360 and ATTanz_1_1G15490 and ATTanz_1_1G42390 and ATTanz_1_1G59910 and ATTanz_1_1G70640 and ATTanz_1_2G14190 and ATTanz_1_2G29960 and ATTanz_1_3G30260 and ATTanz_1_4G14150 and ATTanz_1_5G66040 and AtCg00070 and AtCg00080 and AtCg00220 and AtCg00270 and AtCg00300 and AtCg00550 and AtCg00560 and AtCg00570 and AtCg00580 and AtCg00690 and AtCg00700
   KEGG R09503; MetaNetX MNXR112923

Subsystem: Lightreactions